AGORA2 Streptococcus mitis SK321: Taurine and hypotaurine metabolism
Organism: Streptococcus mitis SK321
3 reactions and 4 genes.

reaction | equation | compartment | EC | gene rule | PMID
LCYSTCBOXL: 3-Sulfoalanine Carboxy-Lyase | L-cysteate(1-) + proton → Carbon dioxide + Taurine | cytosol | 4.1.1.15, 4.1.1.29 | WP_000661023.1 or SMSK321_RS05505 | -
TAUAT: L-arginine:taurine amidinotransferase | L-arginine + Taurine ⇌ Ornithine + Taurocyamine | cytosol | - | SMSK321_RS09685 | -
r0381: Hypotaurine:NAD+ Oxidoreductase | Water + Hypotaurine + Nicotinamide adenine dinucleotide ⇌ proton + Nicotinamide adenine dinucleotide - reduced + Taurine | cytosol | - | WP_001209579.1 | -